AGORA2 Staphylococcus epidermidis VCU128: Reactions with no subsystem
Organism: Staphylococcus epidermidis VCU128
19 reactions and 29 genes.

1. ATP synthase (four protons for one ATP), EC 3.6.3.14
   ADP [cytosol] + 4 H+ [extracellular space] + phosphate [cytosol] => ATP [cytosol] + H2O [cytosol] + 3 H+ [cytosol]
   Genes: SEVCU128_RS01720 and unknown genes and SEVCU128_RS01725 and unknown gene and (EQW00_RS04205 or SEVCU128_RS01730) and SEVCU128_RS01710 and SEVCU128_RS01715 and unknown gene

2. cytochrome oxidase bd (ubiquinol-8: 2 protons), EC 1.10.3.14
   2 H+ [cytosol] + 0.5 O2 [cytosol] + Ubiquinol-8 [cytosol] => H2O [cytosol] + 2 H+ [extracellular space] + Ubiquinone-8 [cytosol]
   Genes: 904344.3.359_19.peg or 904344.3.360_17.peg

3. Fe2 NAD oxidoreductase
   2 Fe2+ + H+ + NAD+ <=> 2 Fe3+ + NADH  (cytosol)
   Genes: SEVCU128_RS01550

4. bio1
   0.0079397 10-Formyltetrahydrofolate + 0.0079397 2-Demethylmenaquinone 8 + 0.0079397 5-Methyltetrahydrofolate + 0.0079397 acyl carrier protein + 0.0018061 Peptidoglycan polymer (n subunits) + 0.0079397 Adenosylcobalamin + 0.0018061 Anteisoheptadecanoyllipoteichoic acid (n=24), linked, unsubstituted + 0.0018061 Anteisoheptadecanoyllipoteichoic acid (n=24), linked, N-acetyl-D-glucosamine + 0.0018061 Anteisoheptadecanoyllipoteichoic acid (n=24), linked, D-alanine substituted + 0.0018061 Anteisoheptadecanoyllipoteichoic acid (n=24), linked, glucose substituted + 0.26756 L-alanine + 0.0079397 S-Adenosyl-L-methionine + 0.1934 L-arginine + 0.14833 L-asparagine + 0.14833 L-aspartate + 41.2914 ATP + 0.0079397 calcium(2+) + 0.0079397 Chloride + 0.0085871 cardiolipin (tetraoctadecanoyl, n-C18:0) + 0.0085871 cardiolipin (14-methyl-hexadecanoyl, anteiso-C17) + 0.0085871 cardiolipin (15-methyl-hexadecanoyl, iso-C17) + 0.0079397 CoA + 0.0079397 Co2+ + 0.026124 CTP + 0.0079397 Cu2+ + 0.056954 L-cysteine + 0.018304 dATP + 0.0085742 dCTP + 0.0085742 dGTP + DNA replication + 0.018304 dTTP + 0.0079397 FAD + 0.0079397 Fe2+ + 0.0079397 Fe3+ + 0.261 L-glutamine + 0.261 L-glutamate + 0.40933 Glycine + 0.0018061 glycerol teichoic acid (n=45), linked, unsubstituted + 0.0018061 glycerol teichoic acid (n=45), linked, D-ala substituted + 0.0018061 glycerol teichoic acid (n=45), linked, glucose substituted + 0.0079397 Reduced glutathione + 0.042403 GTP + 41.257 H+ + 0.081948 L-histidine + 0.0018061 Isoheptadecanoyllipoteichoic acid (n=24), linked, unsubstituted + 0.0018061 Isoheptadecanoyllipoteichoic acid (n=24), linked, N-acetyl-D-glucosamine + 0.0018061 Isoheptadecanoyllipoteichoic acid (n=24), linked, D-alanine substituted + 0.0018061 Isoheptadecanoyllipoteichoic acid (n=24), linked, glucose substituted + 0.27043 L-isoleucine + 0.0079397 potassium + 0.34746 L-leucine + 0.3237 L-lysine + 0.1135 L-methionine + 0.0079397 magnesium + 0.0079397 Mn2+ + 0.0079397 Menaquinone 8 + 0.0079397 NAD+ + 0.0079397 NADP+ + 0.0085871 phosphatidylethanolamine (dioctadecanoyl, n-C18:0) + 0.0085871 Phosphatidylethanolamine (14-methyl-hexadecanoyl, anteiso-C17) + 0.0085871 Phosphatidylethanolamine (15-methyl-hexadecanoyl, iso-C17) + 0.0085871 Phosphatidylglycerol (dioctadecanoyl, n-C18:0) + 0.0085871 Phosphatidylglycerol (14-methyl-hexadecanoyl, anteiso-C17) + 0.0085871 Phosphatidylglycerol (15-methyl-hexadecanoyl, iso-C17) + 0.17619 L-phenylalanine + 0.0079397 Protoheme + 0.16103 L-proline + Protein biosynthesis + 0.0079397 Putrescine + 0.0079397 Pyridoxal 5-phosphate + 0.0079397 Ubiquinone-8 + 0.0079397 Riboflavin + RNA transcription + 0.21675 L-serine + 0.0079397 Siroheme + 0.0079397 sulfate + 0.0079397 Spermidine + 0.0018061 Stearoyllipoteichoic acid (n=24), linked, unsubstituted + 0.0018061 Stearoyllipoteichoic acid (n=24), linked, N-acetyl-D-glucosamine + 0.0018061 Stearoyllipoteichoic acid (n=24), linked, D-alanine substituted + 0.0018061 Stearoyllipoteichoic acid (n=24), linked, glucose substituted + 0.0018061 minor teichoic acid (acetylgalactosamine glucose phosphate, n=30) + 0.0079397 5,6,7,8-Tetrahydrofolate + 0.0079397 Thiamine diphosphate + 0.18684 L-threonine + 0.054496 L-tryptophan + 0.11104 L-tyrosine + 0.0018061 Undecaprenyl diphosphate + 0.028225 UTP + 0.30772 L-valine + 0.0079397 Zinc => 0.0072242 Peptidoglycan polymer (n-1 subunits) + 41.257 ADP + 0.0079397 apoprotein + Produced biomass + 0.0079397 Cobinamide + 0.0079397 5,6-Dimethylbenzimidazole + 45.354 H2O + 41.2491 phosphate + 0.1849 Diphosphate  (cytosol)

5. flavin reductase (NAD), EC 1.5.1.36, 1.5.1.41
   H+ + NADH + Riboflavin => NAD+ + Reduced riboflavin  (cytosol)
   Genes: SEVCU128_RS09860

6. hydrogenase (ubiquinone-8: 2 protons), EC 1.12.99.6
   Hydrogen [cytosol] + 2 H+ [cytosol] + Ubiquinone-8 [cytosol] => 2 H+ [extracellular space] + Ubiquinol-8 [cytosol]
   Genes: unknown genes and SEVCU128_RS09975 and unknown genes

7. NADH dehydrogenase (ubiquinone-8 ), EC 1.6.5.3
   H+ + NADH + Ubiquinone-8 => NAD+ + Ubiquinol-8  (cytosol)
   Genes: (SEVCU128_RS01285 or WP_002457198.1 or WP_002490711.1 or SEVCU128_RS01270) or SEVCU128_RS07365

8. NADH dehydrogenase (ubiquinone-8 & 3.5 protons), EC 1.6.5.3
   4.5 H+ [cytosol] + NADH [cytosol] + Ubiquinone-8 [cytosol] => 3.5 H+ [extracellular space] + NAD+ [cytosol] + Ubiquinol-8 [cytosol]
   Genes: SEVCU128_RS01910

9. NADH dehydrogenase (demethylmenaquinone-8 & 2.8 protons), EC 1.6.5.3
   2-Demethylmenaquinone 8 [cytosol] + 3.8 H+ [cytosol] + NADH [cytosol] => 2-Demethylmenaquinol 8 [cytosol] + 2.8 H+ [extracellular space] + NAD+ [cytosol]
   Genes: SEVCU128_RS01910

10. NADH dehydrogenase (demethylmenaquinone-8 & 0 protons), EC 1.6.5.3
   2-Demethylmenaquinone 8 + H+ + NADH => 2-Demethylmenaquinol 8 + NAD+  (cytosol)
   Genes: (SEVCU128_RS01285 or WP_002457198.1 or WP_002490711.1 or SEVCU128_RS01270) or SEVCU128_RS07365

11. Nitrate reductase (Ubiquinol-8), EC 1.7.99.4
   2 H+ [cytosol] + Nitrate [cytosol] + Ubiquinol-8 [cytosol] => H2O [cytosol] + 2 H+ [extracellular space] + Nitrite [cytosol] + Ubiquinone-8 [cytosol]
   Genes: 904344.3.1842_3.peg or 904344.3.1843_4.peg or 904344.3.1844_2.peg or 904344.3.1845_1.peg

12. nitrite Reductase (NADH), EC 1.7.1.15
   5 H+ + 3 NADH + Nitrite => 2 H2O + 3 NAD+ + Ammonium  (cytosol)
   Genes: 904344.3.1847_52.peg or 904344.3.1848_49.peg

13. Nitrite reductase (NADP), EC 1.7.1.4
   5 H+ + 3 NADPH + Nitrite => 2 H2O + 3 NADP+ + Ammonium  (cytosol)
   Genes: 904344.3.1847_52.peg or 904344.3.1848_49.peg

14. sn-glycerol 3-phosphate:quinone oxidoreductase
   Glycerol 3-phosphate + Chinone <=> Dihydroxyacetone phosphate + Hydroquinone  (cytosol)
   Genes: WP_002446477.1 or WP_002446326.1

15. Cytochrome oxidase, proton pump (Menaquinol), EC 1.10.3.12
   4 H+ [cytosol] + Menaquinol 8 [cytosol] + 0.5 O2 [cytosol] => H2O [cytosol] + 4 H+ [extracellular space] + Menaquinone 8 [cytosol]
   Genes: 904344.3.385_12.peg or 904344.3.386_11.peg or 904344.3.387_9.peg or 904344.3.388_10.peg

16. NADH dehydrogenase (menaquinone-8 & 0 protons), EC 1.6.5.3
   H+ + Menaquinone 8 + NADH => Menaquinol 8 + NAD+  (cytosol)
   Genes: (SEVCU128_RS01285 or WP_002457198.1 or WP_002490711.1 or SEVCU128_RS01270) or SEVCU128_RS07365

17. cytochrome oxidase bd (menaquinol-8: 2 protons), EC 1.10.3.12
   2 H+ [cytosol] + Menaquinol 8 [cytosol] + 0.5 O2 [cytosol] => H2O [cytosol] + 2 H+ [extracellular space] + Menaquinone 8 [cytosol]
   Genes: 904344.3.359_19.peg or 904344.3.360_17.peg

18. NADH dehydrogenase (menaquinone-8 & 2 protons), EC 1.6.5.3
   3 H+ [cytosol] + Menaquinone 8 [cytosol] + NADH [cytosol] => 2 H+ [extracellular space] + Menaquinol 8 [cytosol] + NAD+ [cytosol]
   Genes: SEVCU128_RS01910

19. Nitrate reductase (Menaquinol-8), EC 1.7.99.4
   2 H+ [cytosol] + Menaquinol 8 [cytosol] + Nitrate [cytosol] => H2O [cytosol] + 2 H+ [extracellular space] + Menaquinone 8 [cytosol] + Nitrite [cytosol]
   Genes: 904344.3.1842_3.peg or 904344.3.1843_4.peg or 904344.3.1844_2.peg or 904344.3.1845_1.peg

Genes: SEVCU128_RS01720, SEVCU128_RS01725, EQW00_RS04205, SEVCU128_RS01730, SEVCU128_RS01710, SEVCU128_RS01715, 904344.3.385_12.peg, 904344.3.386_11.peg, 904344.3.387_9.peg, 904344.3.388_10.peg, 904344.3.359_19.peg, 904344.3.360_17.peg, SEVCU128_RS01550, SEVCU128_RS09860, SEVCU128_RS09975, SEVCU128_RS01285, WP_002457198.1, WP_002490711.1, SEVCU128_RS01270, SEVCU128_RS07365, SEVCU128_RS01910, 904344.3.1842_3.peg, 904344.3.1843_4.peg, 904344.3.1844_2.peg, 904344.3.1845_1.peg, 904344.3.1847_52.peg, 904344.3.1848_49.peg, WP_002446477.1, WP_002446326.1